Pathway: Biosynthesis of secondary metabolites - Bradyrhizobium sp. Ash2021 (part 2 of 3)
KEGG pathway braa01110
Organism: Bradyrhizobium sp. Ash2021 (Prokaryotes > Bacteria > Alphaproteobacteria > Bradyrhizobium)
Derived from the reference map by orthology, which does not show that the pathway is active here.
Only part of this genome's gene assignments is listed here.

Trehalose biosynthesis, D-glucose-1P => trehalose (module M00565, partly present)
Step 2: ADP-glucose <=> Amylose. ADP-glucose + Amylose <=> ADP + Amylose (R02421, EC 2.4.1.21). Catalysed by starch synthase: glgA (NL528_15275).
Step 3: Amylose <=> Starch (R02110, EC 2.4.1.18). Catalysed by 1,4-alpha-glucan branching enzyme: glgB (NL528_35765).
Step 4: Starch <=> Maltodextrin. Starch + n H2O <=> (n+1) Maltodextrin (R11261, EC 3.2.1.68). Catalysed by isoamylase: glgX (NL528_35770).
Step 5: Maltodextrin <=> 1-alpha-D-[(1->4)-alpha-D-Glucosyl](n-1)-alpha-D-glucopyranoside (R01824, EC 5.4.99.15). Catalysed by (1->4)-alpha-D-glucan 1-alpha-D-glucosylmutase: treY (NL528_35780).
Step 6: 1-alpha-D-[(1->4)-alpha-D-Glucosyl](n-1)-alpha-D-glucopyranoside <=> alpha,alpha-Trehalose. 1-alpha-D-[(1->4)-alpha-D-Glucosyl](n-1)-alpha-D-glucopyranoside + H2O <=> alpha,alpha-Trehalose + Maltodextrin (R11256, EC 3.2.1.141). Catalysed by maltooligosyltrehalose trehalohydrolase: treZ (NL528_35775).

Ubiquinone biosynthesis, O2-independent, prokaryotes, chorismate (+ polyprenyl-PP) => ubiquinol (module M00989, partly present)
Step 1: Chorismate <=> 4-Hydroxybenzoate. Reaction R01302.
Step 2: 4-Hydroxybenzoate + all-trans-Polyprenyl diphosphate <=> 4-Hydroxy-3-polyprenylbenzoate. all-trans-Polyprenyl diphosphate + 4-Hydroxybenzoate <=> 4-Hydroxy-3-polyprenylbenzoate + Diphosphate (R05000, EC 2.5.1.39). Catalysed by 4-hydroxybenzoate polyprenyltransferase: ubiA (NL528_09930).
Step 3: 4-Hydroxy-3-polyprenylbenzoate <=> 2-Polyprenylphenol. 2-Polyprenylphenol + CO2 <=> 4-Hydroxy-3-polyprenylbenzoate (R04985, EC 4.1.1.98). Catalysed by flavin prenyltransferase: NL528_32000.
Step 4: 2-Polyprenylphenol <=> 2-Polyprenyl-6-hydroxyphenol. Reaction R13439.
Step 5: 2-Polyprenyl-6-hydroxyphenol <=> 2-Polyprenyl-6-methoxyphenol. 2-Polyprenyl-6-hydroxyphenol + S-Adenosyl-L-methionine <=> 2-Polyprenyl-6-methoxyphenol + S-Adenosyl-L-homocysteine (R08769, EC 2.1.1.222). Catalysed by 2-polyprenyl-6-hydroxyphenyl methylase / 3-demethylubiquinone-9 3-methyltransferase: ubiG (NL528_44020).
Step 6: 2-Polyprenyl-6-methoxyphenol <=> 2-Methoxy-6-all-trans-polyprenyl-1,4-benzoquinol. Reaction R13440.
Step 7: 2-Methoxy-6-all-trans-polyprenyl-1,4-benzoquinol <=> 5-Methoxy-2-methyl-3-(all-trans-polyprenyl)benzene-1,4-diol. S-Adenosyl-L-methionine + 2-Methoxy-6-all-trans-polyprenyl-1,4-benzoquinol <=> S-Adenosyl-L-homocysteine + 5-Methoxy-2-methyl-3-(all-trans-polyprenyl)benzene-1,4-diol (R09737, EC 2.1.1.201). Catalysed by demethylmenaquinone methyltransferase / 2-methoxy-6-polyprenyl-1,4-benzoquinol methylase: ubiE (NL528_00330).
Step 8: 5-Methoxy-2-methyl-3-(all-trans-polyprenyl)benzene-1,4-diol <=> 3-Demethylubiquinol. Reaction R13441.
Step 9: 3-Demethylubiquinol <=> Ubiquinol. S-Adenosyl-L-methionine + 3-Demethylubiquinol <=> S-Adenosyl-L-homocysteine + Ubiquinol (R12657, EC 2.1.1.64). Catalysed by 2-polyprenyl-6-hydroxyphenyl methylase / 3-demethylubiquinone-9 3-methyltransferase: ubiG.

Ornithine-ammonia cycle (module M00978, partly present)
Step 1: Ammonia <=> L-Glutamine. ATP + L-Glutamate + Ammonia <=> ADP + Orthophosphate + L-Glutamine (R00253, EC 6.3.1.2). Catalysed by glutamine synthetase: NL528_04125, NL528_20500, glnA (NL528_25440), glnA (NL528_25910).
Step 2: L-Glutamine <=> Carbamoyl phosphate. 2 ATP + L-Glutamine + HCO3- + H2O <=> 2 ADP + Orthophosphate + L-Glutamate + Carbamoyl phosphate (R00575, EC 6.3.5.5). Catalysed by carbamoyl-phosphate synthase large subunit: carB (NL528_39025); carbamoyl-phosphate synthase small subunit: carA (NL528_38945).
Step 3: Carbamoyl phosphate <=> L-Citrulline. Carbamoyl phosphate + L-Ornithine <=> Orthophosphate + L-Citrulline (R01398, EC 2.1.3.3). Catalysed by ornithine carbamoyltransferase: argF (NL528_04250).
Step 4: L-Citrulline <=> N-(L-Arginino)succinate. ATP + L-Citrulline + L-Aspartate <=> AMP + Diphosphate + N-(L-Arginino)succinate (R01954, EC 6.3.4.5). Catalysed by argininosuccinate synthase: argG (NL528_01785).
Step 5: N-(L-Arginino)succinate <=> L-Arginine. N-(L-Arginino)succinate <=> Fumarate + L-Arginine (R01086, EC 4.3.2.1). Catalysed by argininosuccinate lyase: argH (NL528_07035).
Step 6: L-Arginine <=> CO2 + Ammonia. Reaction R13308.

C10-C20 isoprenoid biosynthesis, bacteria (module M00364, partly present)
Step 1: Dimethylallyl diphosphate + Isopentenyl diphosphate <=> Geranyl diphosphate. Dimethylallyl diphosphate + Isopentenyl diphosphate <=> Diphosphate + Geranyl diphosphate (R01658, EC 2.5.1.1). Catalysed by farnesyl diphosphate synthase: NL528_44120.
Step 2: Geranyl diphosphate + Isopentenyl diphosphate <=> trans,trans-Farnesyl diphosphate. Geranyl diphosphate + Isopentenyl diphosphate <=> Diphosphate + trans,trans-Farnesyl diphosphate (R02003, EC 2.5.1.10). Catalysed by farnesyl diphosphate synthase: NL528_44120.
Step 3: trans,trans-Farnesyl diphosphate + Isopentenyl diphosphate <=> Geranylgeranyl diphosphate. Reaction R02061.

Further reactions
  3-Oxo-OPC8-CoA <=> OPC6-CoA. OPC6-CoA + Acetyl-CoA <=> CoA + 3-Oxo-OPC8-CoA (R07891, EC 2.3.1.16). Catalysed by acetyl-CoA acyltransferase: NL528_05445, NL528_13585, NL528_41360.
  3-Oxo-OPC6-CoA <=> OPC4-CoA. OPC4-CoA + Acetyl-CoA <=> CoA + 3-Oxo-OPC6-CoA (R07895, EC 2.3.1.16). Catalysed by acetyl-CoA acyltransferase: NL528_05445, NL528_13585, NL528_41360.
  3-Oxo-OPC4-CoA <=> (+)-7-Isojasmonic acid CoA. (+)-7-Isojasmonic acid CoA + Acetyl-CoA <=> CoA + 3-Oxo-OPC4-CoA (R07899, EC 2.3.1.16). Catalysed by acetyl-CoA acyltransferase: NL528_05445, NL528_13585, NL528_41360.
  Geranylgeranyl diphosphate <=> Prephytoene diphosphate. 2 Geranylgeranyl diphosphate <=> Diphosphate + Prephytoene diphosphate (R02065, EC 2.5.1.32). Catalysed by 15-cis-phytoene synthase: NL528_24460.
  Prephytoene diphosphate <=> 15-cis-Phytoene. Prephytoene diphosphate <=> Diphosphate + 15-cis-Phytoene (R04218, EC 2.5.1.32). Catalysed by 15-cis-phytoene synthase: NL528_24460.
  Acetyl-CoA <=> Acetoacetyl-CoA. 2 Acetyl-CoA <=> CoA + Acetoacetyl-CoA (R00238, EC 2.3.1.16, 2.3.1.9). Catalysed by acetyl-CoA C-acetyltransferase: NL528_04830, NL528_08400, NL528_12460, NL528_16100, NL528_19425, NL528_19500, NL528_27465, NL528_33335, NL528_44080; acetyl-CoA acyltransferase: NL528_05445, NL528_13585, NL528_41360.
  trans-Anhydromevalonate 5-phosphate <=> Isopentenyl phosphate. trans-Anhydromevalonate 5-phosphate <=> Isopentenyl phosphate + CO2 (R12895, EC 4.1.1.126). Catalysed by flavin prenyltransferase: NL528_32000.
  (5S,6S)-6-Amino-5-hydroxycyclohexa-1,3-diene-1-carboxylate <=> (1R,6S)-6-Amino-5-oxocyclohex-2-ene-1-carboxylate (R09707, EC 5.3.3.17). Catalysed by trans-2,3-dihydro-3-hydroxyanthranilate isomerase: NL528_29735.
  5-Methylphenazine-1-carboxylate <=> Pyocyanine. 5-Methylphenazine-1-carboxylate + NADH + Oxygen <=> Pyocyanine + NAD+ + CO2 + H2O (R11346, EC 1.14.13.218). Catalysed by 5-methylphenazine-1-carboxylate 1-monooxygenase: NL528_13060, NL528_33850, NL528_38430.
  Demethylmenaquinol <=> Menaquinol. Demethylmenaquinol + S-Adenosyl-L-methionine <=> Menaquinol + S-Adenosyl-L-homocysteine (R09736, EC 2.1.1.163). Catalysed by demethylmenaquinone methyltransferase / 2-methoxy-6-polyprenyl-1,4-benzoquinol methylase: ubiE.
  D-Fructose 6-phosphate <=> D-Mannose 6-phosphate. D-Mannose 6-phosphate <=> D-Fructose 6-phosphate (R00772, EC 5.3.1.8). Catalysed by mannose-1-phosphate guanylyltransferase / mannose-6-phosphate isomerase: NL528_31150, NL528_33555.
  D-Mannose 6-phosphate <=> D-Mannose 1-phosphate (R01818, EC 5.4.2.8). Catalysed by phosphomannomutase / phosphoglucomutase: NL528_41990.
  D-Mannose 1-phosphate <=> GDP-mannose. GTP + D-Mannose 1-phosphate <=> Diphosphate + GDP-mannose (R00885, EC 2.7.7.13). Catalysed by mannose-1-phosphate guanylyltransferase / mannose-6-phosphate isomerase: NL528_31150, NL528_33555.
  GDP-mannose <=> GDP-L-galactose (R00889, EC 5.1.3.18). Catalysed by GDP-D-mannose 3', 5'-epimerase: NL528_33620.
  Glycine <=> 5-Aminolevulinate. Succinyl-CoA + Glycine <=> 5-Aminolevulinate + CoA + CO2 (R00830, EC 2.3.1.37). Catalysed by 5-aminolevulinate synthase: hemA (NL528_04390), hemA (NL528_05100), hemA (NL528_11185), hemA (NL528_14205).
  Anthranilate <=> Anthraniloyl-CoA. ATP + Anthranilate + CoA <=> AMP + Diphosphate + Anthraniloyl-CoA (R00982, EC 6.2.1.32). Catalysed by 2-aminobenzoate-CoA ligase: NL528_33825.
  Indoleglycerol phosphate <=> Indole. Indoleglycerol phosphate <=> Indole + D-Glyceraldehyde 3-phosphate (R02340, EC 4.2.1.20). Catalysed by tryptophan synthase alpha chain: trpA; tryptophan synthase beta chain: trpB.
  L-Methionine <=> S-Adenosyl-L-methionine. Orthophosphate + Diphosphate + S-Adenosyl-L-methionine <=> ATP + L-Methionine + H2O (R00177, EC 2.5.1.6). Catalysed by S-adenosylmethionine synthetase: metK (NL528_31340).
  L-Tryptophan <=> Tryptamine. L-Tryptophan <=> Tryptamine + CO2 (R00685, EC 4.1.1.105, 4.1.1.28). Catalysed by aromatic-L-amino-acid/L-tryptophan decarboxylase: NL528_30840.
  Prephenate <=> Phenylpyruvate. Prephenate <=> Phenylpyruvate + H2O + CO2 (R01373, EC 4.2.1.51, 4.2.1.91). Catalysed by cyclohexadienyl dehydratase: NL528_23135; prephenate dehydratase: NL528_40955.
  Phenylpyruvate <=> L-Phenylalanine. L-Phenylalanine + 2-Oxoglutarate <=> Phenylpyruvate + L-Glutamate (R00694, EC 2.6.1.1, 2.6.1.9). Catalysed by aspartate aminotransferase: NL528_10685; histidinol-phosphate aminotransferase: NL528_06090, hisC, NL528_27385.
  L-Arogenate <=> L-Tyrosine. L-Arogenate + NAD+ <=> L-Tyrosine + CO2 + NADH + H+ (R00732, EC 1.3.1.43). Catalysed by cyclohexadieny/prephenate dehydrogenase: NL528_07180.
  L-Arogenate <=> L-Phenylalanine. L-Arogenate <=> L-Phenylalanine + H2O + CO2 (R00691, EC 4.2.1.51, 4.2.1.91). Catalysed by cyclohexadienyl dehydratase: NL528_23135; prephenate dehydratase: NL528_40955.
  L-Glutamate + L-Cysteine => gamma-L-Glutamyl-L-cysteine. ATP + L-Glutamate + L-Cysteine <=> ADP + Orthophosphate + gamma-L-Glutamyl-L-cysteine (R00894, EC 6.3.2.2). Catalysed by glutamate---cysteine ligase: NL528_04850.
  L-Histidine => Hercynine. L-Histidine + 3 S-Adenosyl-L-methionine + H+ <=> Hercynine + 3 S-Adenosyl-L-homocysteine (R01169, EC 2.1.1.44). Catalysed by L-histidine Nalpha-methyltransferase: egtD (NL528_30085).
  trans,trans-Farnesyl diphosphate <=> di-trans,poly-cis-Undecaprenyl diphosphate. trans,trans-Farnesyl diphosphate + 8 Isopentenyl diphosphate <=> di-trans,poly-cis-Undecaprenyl diphosphate + 8 Diphosphate (R06447, EC 2.5.1.31). Catalysed by undecaprenyl diphosphate synthase: NL528_25560.
  trans,trans-Farnesyl diphosphate <=> all-trans-Octaprenyl diphosphate. trans,trans-Farnesyl diphosphate + 5 Isopentenyl diphosphate <=> all-trans-Octaprenyl diphosphate + 5 Diphosphate (R09248, EC 2.5.1.90). Catalysed by octaprenyl-diphosphate synthase: NL528_13160.
  Acyl-carrier protein + Malonyl-CoA <=> Malonyl-[acyl-carrier protein]. Malonyl-CoA + Acyl-carrier protein <=> CoA + Malonyl-[acyl-carrier protein] (R01626, EC 2.3.1.39). Catalysed by [acyl-carrier-protein] S-malonyltransferase: fabD (NL528_20105), NL528_42800.
  3,5-Dihydroxyphenylacetyl-CoA <=> 3,5-Dihydroxyphenylglyoxylate. 3,5-Dihydroxyphenylacetyl-CoA + Oxygen <=> 3,5-Dihydroxyphenylglyoxylate + CoA (R06624, EC 1.13.11.80). Catalysed by (3,5-dihydroxyphenyl)acetyl-CoA 1,2-dioxygenase: NL528_02970.
  Acetyl-CoA <=> Malonyl-CoA. ATP + Acetyl-CoA + HCO3- <=> ADP + Orthophosphate + Malonyl-CoA (R00742, EC 6.4.1.2). Catalysed by acetyl-CoA carboxylase, biotin carboxylase subunit: accC (NL528_20870); acetyl-CoA carboxylase carboxyl transferase subunit alpha: NL528_43840; acetyl-CoA carboxylase carboxyl transferase subunit beta: accD (NL528_00405); acetyl-CoA carboxylase biotin carboxyl carrier protein: accB (NL528_20875).
  Acetaldehyde <=> Acetate. Acetaldehyde + NAD+ + H2O <=> Acetate + NADH + H+ (R00710, EC 1.2.1.3). Catalysed by aldehyde dehydrogenase (NAD+): NL528_15545, NL528_18160.
  Acetate <=> Acetyl-CoA. ATP + Acetate + CoA <=> AMP + Diphosphate + Acetyl-CoA (R00235, EC 6.2.1.1). Catalysed by acetyl-CoA synthetase: acs (NL528_01515), NL528_19550, acs (NL528_24100), acs (NL528_36230), NL528_38910.
  Propanoyl-CoA + Acetyl-CoA <=> 2-Methylacetoacetyl-CoA. Propanoyl-CoA + Acetyl-CoA <=> CoA + 2-Methylacetoacetyl-CoA (R00927, EC 2.3.1.16). Catalysed by acetyl-CoA acyltransferase: NL528_05445, NL528_13585, NL528_41360.
  cis-beta-D-Glucosyl-2-hydroxycinnamate <=> cis-2-Hydroxycinnamate. cis-beta-D-Glucosyl-2-hydroxycinnamate + H2O <=> cis-2-Hydroxycinnamate + D-Glucose (R04998, EC 3.2.1.21). Catalysed by beta-glucosidase: NL528_04120, NL528_05180.
  Acetaldehyde <=> Acetate. Acetaldehyde + NADP+ + H2O <=> Acetate + NADPH + H+ (R00711, EC 1.2.1.-). Catalysed by aldehyde dehydrogenase: NL528_24090.
  Malonyl-CoA <=> Dodecanoyl-[acyl-carrier protein]. Malonyl-CoA + Acetyl-CoA <=> Dodecanoyl-[acyl-carrier protein] (R11671). Catalysed by 3-oxoacyl-[acyl-carrier protein] reductase: NL528_03435, NL528_06855, NL528_07385, NL528_08790, NL528_14550, NL528_14770, NL528_15125, fabG (NL528_20110), NL528_30625, fabG (NL528_32380), NL528_34225, NL528_37150, NL528_40565, NL528_40575, NL528_45075, NL528_45930, NL528_46155; enoyl-[acyl-carrier protein] reductase I: fabI (NL528_13705), fabI (NL528_37555), fabI (NL528_42525); [acyl-carrier-protein] S-malonyltransferase: fabD, NL528_42800.
  4-Hydroxybenzoyl-CoA <=> 4-Hydroxybenzoate. 4-Hydroxybenzoyl-CoA + H2O <=> 4-Hydroxybenzoate + CoA (R01301, EC 3.1.2.23). Catalysed by 4-hydroxybenzoyl-CoA thioesterase: NL528_41110.
  L-Aspartate <=> Oxaloacetate. L-Aspartate + 2-Oxoglutarate <=> Oxaloacetate + L-Glutamate (R00355, EC 2.6.1.1). Catalysed by aspartate aminotransferase: NL528_10685.
  Oxaloacetate <=> Phosphoenolpyruvate. ATP + Oxaloacetate <=> ADP + Phosphoenolpyruvate + CO2 (R00341, EC 4.1.1.49). Catalysed by phosphoenolpyruvate carboxykinase (ATP): NL528_33560, NL528_42100, NL528_45420, NL528_46680.
  Phosphoenolpyruvate + Glycerone <=> Pyruvate + Glycerone phosphate (R01012, EC 2.7.1.121). Catalysed by phosphoenolpyruvate---glycerone phosphotransferase subunit DhaK: dhaK (NL528_18030).
  Pyruvate <=> Phosphoenolpyruvate. ATP + Pyruvate <=> ADP + Phosphoenolpyruvate (R00200, EC 2.7.1.40). Catalysed by pyruvate kinase: pyk (NL528_06905), pyk (NL528_18090), pyk (NL528_39950).
  Pyruvate <=> Acetyl-CoA. Pyruvate + CoA + NAD+ <=> Acetyl-CoA + CO2 + NADH + H+ (R00209, EC 1.2.1.104). Catalysed by pyruvate dehydrogenase E1 component subunit alpha: pdhA (NL528_25140); pyruvate dehydrogenase E1 component subunit beta: NL528_25135; pyruvate dehydrogenase E1 component: NL528_15540; dihydrolipoyl dehydrogenase: lpdA; pyruvate dehydrogenase E2 component (dihydrolipoyllysine-residue acetyltransferase): NL528_25120.
  Pyruvate <=> Acetyl-CoA. 2 Reduced ferredoxin + Acetyl-CoA + CO2 + 2 H+ <=> 2 Oxidized ferredoxin + Pyruvate + CoA (R01196, EC 1.2.7.11). Catalysed by 2-oxoglutarate/2-oxoacid ferredoxin oxidoreductase subunit alpha: NL528_35700; 2-oxoglutarate/2-oxoacid ferredoxin oxidoreductase subunit beta: NL528_35705.
  4-Coumarate <=> 4-Hydroxystyrene. 4-Coumarate <=> 4-Hydroxystyrene + CO2 (R02952, EC 4.1.1.102). Catalysed by flavin prenyltransferase: NL528_32000.
  Sinapyl alcohol <=> Syringyl lignin (R03919, EC 1.11.1.21). Catalysed by catalase-peroxidase: katG (NL528_28090).
  3,4-Dihydroxy-L-phenylalanine <=> Dopamine. 3,4-Dihydroxy-L-phenylalanine <=> Dopamine + CO2 (R02080, EC 4.1.1.28). Catalysed by aromatic-L-amino-acid/L-tryptophan decarboxylase: NL528_30840.
  Dopamine <=> 3,4-Dihydroxyphenylacetaldehyde. Dopamine + H2O + Oxygen <=> 3,4-Dihydroxyphenylacetaldehyde + Ammonia + Hydrogen peroxide (R04300, EC 1.4.3.4). Catalysed by monoamine oxidase: NL528_01695, NL528_42240.
  L-Tyrosine <=> 3,4-Dihydroxy-L-phenylalanine. L-Tyrosine + Oxygen <=> 3,4-Dihydroxy-L-phenylalanine + H2O (R00731, EC 1.14.18.1). Catalysed by tyrosinase: NL528_19145, NL528_35460.
  L-Tyrosine <=> 3-(4-Hydroxyphenyl)pyruvate. L-Tyrosine + 2-Oxoglutarate <=> 3-(4-Hydroxyphenyl)pyruvate + L-Glutamate (R00734, EC 2.6.1.1, 2.6.1.9). Catalysed by aspartate aminotransferase: NL528_10685; histidinol-phosphate aminotransferase: NL528_06090, hisC, NL528_27385.
  L-Tyrosine <=> Tyramine. L-Tyrosine <=> Tyramine + CO2 (R00736, EC 4.1.1.28). Catalysed by aromatic-L-amino-acid/L-tryptophan decarboxylase: NL528_30840.
  Tyramine <=> Dopamine. Tyramine + Oxygen + NADH + H+ <=> Dopamine + NAD+ + H2O (R02383, EC 1.14.18.1). Catalysed by tyrosinase: NL528_19145, NL528_35460.
  Coniferyl alcohol <=> Guaiacyl lignin (R02596, EC 1.11.1.21). Catalysed by catalase-peroxidase: katG.
  4-Coumaryl alcohol <=> p-Hydroxyphenyl lignin (R04007, EC 1.11.1.21). Catalysed by catalase-peroxidase: katG.
  Dimethylallyl diphosphate <=> tRNA containing 6-isopentenyladenosine. Dimethylallyl diphosphate + tRNA adenine <=> Diphosphate + tRNA containing 6-isopentenyladenosine (R01122, EC 2.5.1.75). Catalysed by tRNA dimethylallyltransferase: miaA (NL528_34490).
  Dimethylallyl diphosphate <=> 1-Hydroxy-2-methyl-2-butenyl 4-diphosphate. Dimethylallyl diphosphate + 2 Oxidized ferredoxin + H2O <=> 1-Hydroxy-2-methyl-2-butenyl 4-diphosphate + 2 Reduced ferredoxin + 2 H+ (R08210, EC 1.17.7.4). Catalysed by 4-hydroxy-3-methylbut-2-en-1-yl diphosphate reductase: ispH.
  Menaquinone <=> Menaquinol. Menaquinone + H+ + NADH <=> Menaquinol + NAD+ (R02964, EC 1.6.5.2). Catalysed by NAD(P)H dehydrogenase (quinone): wrbA (NL528_09670).
  Phenazine-1-carboxylate <=> 1-Hydroxyphenazine. Phenazine-1-carboxylate + NADH + Oxygen + H+ <=> 1-Hydroxyphenazine + NAD+ + CO2 + H2O (R11578, EC 1.14.13.218). Catalysed by 5-methylphenazine-1-carboxylate 1-monooxygenase: NL528_13060, NL528_33850, NL528_38430.
  Phylloquinol <=> Phylloquinone. Phylloquinone + NADH + H+ <=> Phylloquinol + NAD+ (R03816, EC 1.6.5.2). Catalysed by NAD(P)H dehydrogenase (quinone): wrbA.
  2-Oxoglutarate <=> Succinyl-CoA. 2 Reduced ferredoxin + Succinyl-CoA + CO2 + 2 H+ <=> 2 Oxidized ferredoxin + 2-Oxoglutarate + CoA (R01197, EC 1.2.7.11, 1.2.7.3). Catalysed by 2-oxoglutarate/2-oxoacid ferredoxin oxidoreductase subunit alpha: NL528_35700; 2-oxoglutarate/2-oxoacid ferredoxin oxidoreductase subunit beta: NL528_35705.
  2-Oxoglutarate <=> Succinyl-CoA. 2-Oxoglutarate + CoA + NAD+ <=> Succinyl-CoA + CO2 + NADH + H+ (R08549, EC 1.2.1.105). Catalysed by 2-oxoglutarate dehydrogenase E1 component: NL528_02225; dihydrolipoyl dehydrogenase: lpdA; 2-oxoglutarate dehydrogenase E2 component (dihydrolipoamide succinyltransferase): odhB (NL528_02230).
  L-Glutamate <=> 2-Oxoglutarate. 2 L-Glutamate + NADP+ <=> L-Glutamine + 2-Oxoglutarate + NADPH + H+ (R00114, EC 1.4.1.13). Catalysed by glutamate synthase (NADPH) large chain: gltB (NL528_07780); glutamate synthase (NADPH) small chain: NL528_07775.
  L-Glutamate <=> L-Glutamyl 5-phosphate. ATP + L-Glutamate <=> ADP + L-Glutamyl 5-phosphate (R00239, EC 2.7.2.11). Catalysed by glutamate 5-kinase: proB (NL528_02350).
  L-Glutamate <=> N-Acetyl-L-glutamate. Acetyl-CoA + L-Glutamate <=> CoA + N-Acetyl-L-glutamate (R00259, EC 2.3.1.1). Catalysed by glutamate N-acetyltransferase / amino-acid N-acetyltransferase: argJ (NL528_43975).
  N-Acetyl-L-glutamate <=> N-Acetyl-L-glutamate 5-phosphate. ATP + N-Acetyl-L-glutamate <=> ADP + N-Acetyl-L-glutamate 5-phosphate (R02649, EC 2.7.2.8). Catalysed by acetylglutamate kinase: argB (NL528_41880).
  Uroporphyrinogen I <=> Coproporphyrinogen I. Uroporphyrinogen I <=> Coproporphyrinogen I + 4 CO2 (R04972, EC 4.1.1.37). Catalysed by uroporphyrinogen decarboxylase: hemE.
  Heme <=> Heme O. Heme + H2O + trans,trans-Farnesyl diphosphate <=> Heme O + Diphosphate (R07411, EC 2.5.1.141). Catalysed by heme o synthase: NL528_04900, NL528_18220.
  Heme O <=> Heme A. Heme O + H2O + 2 Acceptor <=> Heme A + 2 Reduced acceptor (R07412, EC 1.17.99.9). Catalysed by heme a synthase: NL528_26045.
  Heme <=> Biliverdin-IX-delta. Heme + 3 Reduced acceptor + 3 Oxygen <=> Biliverdin-IX-delta + CO + Fe2+ + 3 Acceptor + 3 H2O (R11816, EC 1.14.99.58). Catalysed by heme oxygenase (biliverdin-IX-beta and delta-forming): NL528_42110.
  3-Phospho-D-glycerate <=> 3-Phospho-D-glyceroyl phosphate. ATP + 3-Phospho-D-glycerate <=> ADP + 3-Phospho-D-glyceroyl phosphate (R01512, EC 2.7.2.3). Catalysed by phosphoglycerate kinase: NL528_40365.
  3-Phospho-D-glycerate <=> 3-Phosphonooxypyruvate. 3-Phospho-D-glycerate + NAD+ <=> 3-Phosphonooxypyruvate + NADH + H+ (R01513, EC 1.1.1.95). Catalysed by D-3-phosphoglycerate dehydrogenase / 2-oxoglutarate reductase: serA (NL528_10770), NL528_10780, NL528_12330, NL528_16010, NL528_17315, NL528_23155, NL528_34665.
  L-Serine <=> Pyruvate. L-Serine <=> Pyruvate + Ammonia (R00220, EC 4.3.1.19). Catalysed by threonine dehydratase: NL528_04985, NL528_31010, NL528_34480.
  L-Serine <=> O-Phospho-L-serine. O-Phospho-L-serine + H2O <=> L-Serine + Orthophosphate (R00582, EC 3.1.3.3). Catalysed by phosphoserine phosphatase: serB (NL528_34495).
  O-Phospho-L-serine <=> 3-Phosphonooxypyruvate. O-Phospho-L-serine + 2-Oxoglutarate <=> 3-Phosphonooxypyruvate + L-Glutamate (R04173, EC 2.6.1.52). Catalysed by phosphoserine aminotransferase: NL528_10765.
  L-Cystathionine <=> L-Homocysteine. L-Cystathionine + H2O <=> L-Homocysteine + Ammonia + Pyruvate (R01286, EC 4.4.1.13). Catalysed by cysteine-S-conjugate beta-lyase: metC (NL528_22175).
  L-Homocysteine <=> L-Methionine. 5-Methyltetrahydrofolate + L-Homocysteine <=> Tetrahydrofolate + L-Methionine (R00946, EC 2.1.1.13). Catalysed by 5-methyltetrahydrofolate--homocysteine methyltransferase: metH (NL528_40970).
  2-(2'-Methylthio)ethylmalic acid <=> 3-(2'-Methylthio)ethylmalic acid (R08620, EC 4.2.1.170). Catalysed by 3-isopropylmalate/(R)-2-methylmalate dehydratase large subunit: leuC.
  2-Oxo-5-methylthiopentanoic acid <=> Homomethionine. 2-Oxo-5-methylthiopentanoic acid + L-Amino acid <=> Homomethionine + 2-Oxo acid (R08622, EC 2.6.1.-). Catalysed by branched-chain amino acid aminotransferase: NL528_10230, NL528_29110, NL528_34170.
  L-Homocysteine <=> L-Methionine. 5-Methyltetrahydropteroyltri-L-glutamate + L-Homocysteine <=> Tetrahydropteroyltri-L-glutamate + L-Methionine (R04405, EC 2.1.1.14). Catalysed by 5-methyltetrahydropteroyltriglutamate--homocysteine methyltransferase: NL528_12200, NL528_29570.
  D-Glycerate <=> 2-Phospho-D-glycerate. D-Glycerate + ATP <=> 2-Phospho-D-glycerate + ADP (R08572, EC 2.7.1.165). Catalysed by glycerate 2-kinase: NL528_06900, NL528_18095, NL528_41075.
  2-Phospho-D-glycerate <=> Phosphoenolpyruvate. 2-Phospho-D-glycerate <=> Phosphoenolpyruvate + H2O (R00658, EC 4.2.1.11). Catalysed by enolase 1/2/3: eno (NL528_25180).
  2-Phospho-D-glycerate <=> 3-Phospho-D-glycerate (R01518, EC 5.4.2.11). Catalysed by 2,3-bisphosphoglycerate-dependent phosphoglycerate mutase: NL528_00830.
  Ammonia <=> L-Glutamine. L-Glutamine + H2O <=> L-Glutamate + Ammonia (R00256, EC 3.5.1.2, 6.3.5.5). Catalysed by glutaminase: glsA (NL528_19475); carbamoyl-phosphate synthase large subunit: carB; carbamoyl-phosphate synthase small subunit: carA; phosphoribosylformylglycinamidine synthase subunit PurQ / glutaminase: purQ (NL528_30130).
  L-Proline <=> (S)-1-Pyrroline-5-carboxylate. L-Proline + NAD+ <=> (S)-1-Pyrroline-5-carboxylate + NADH + H+ (R01248, EC 1.5.1.2). Catalysed by pyrroline-5-carboxylate reductase: proC (NL528_10255).
  L-Proline <=> (S)-1-Pyrroline-5-carboxylate. L-Proline + NADP+ <=> (S)-1-Pyrroline-5-carboxylate + NADPH + H+ (R01251, EC 1.5.1.2). Catalysed by pyrroline-5-carboxylate reductase: proC.
  L-Proline <=> (S)-1-Pyrroline-5-carboxylate. L-Proline + Quinone <=> (S)-1-Pyrroline-5-carboxylate + Hydroquinone (R01253, EC 1.5.5.2). Catalysed by RHH-type transcriptional regulator, proline utilization regulon repressor / proline dehydrogenase / delta 1-pyrroline-5-carboxylate dehydrogenase: putA (NL528_38410).
  ATP + Glycerol <=> ADP + sn-Glycerol 3-phosphate (R00847, EC 2.7.1.30). Catalysed by glycerol kinase: glpK (NL528_41000).
  Links D-Glyceraldehyde and D-Glycerate. D-Glyceraldehyde + NAD+ + H2O <=> D-Glycerate + NADH + H+ (R01752, EC 1.2.1.3). Catalysed by aldehyde dehydrogenase (NAD+): NL528_15545, NL528_18160.
  CDP-diacylglycerol <=> Phosphatidylserine. CDP-diacylglycerol + L-Serine <=> CMP + Phosphatidylserine (R01800, EC 2.7.8.8). Catalysed by CDP-diacylglycerol---serine O-phosphatidyltransferase: pssA (NL528_18920).
  Phosphatidylserine <=> Phosphatidylethanolamine. Phosphatidylserine <=> Phosphatidylethanolamine + CO2 (R02055, EC 4.1.1.65). Catalysed by phosphatidylserine decarboxylase: NL528_18915, asd (NL528_35165).
  Phosphatidate <=> CDP-diacylglycerol. CTP + Phosphatidate <=> Diphosphate + CDP-diacylglycerol (R01799, EC 2.7.7.41). Catalysed by phosphatidate cytidylyltransferase: NL528_25555.
  CDP-diacylglycerol <=> Phosphatidylcholine. CDP-diacylglycerol + Choline <=> CMP + Phosphatidylcholine (R05794, EC 2.7.8.24). Catalysed by phosphatidylcholine synthase: NL528_23050.
  Phosphatidate <=> 1-Acyl-sn-glycerol 3-phosphate. Phosphatidate + CoA <=> 1-Acyl-sn-glycerol 3-phosphate + Acyl-CoA (R02241, EC 2.3.1.51). Catalysed by 1-acyl-sn-glycerol-3-phosphate acyltransferase: NL528_07110.
  Phosphatidylcholine <=> 1,2-Diacyl-sn-glycerol. Phosphatidylcholine + H2O <=> 1,2-Diacyl-sn-glycerol + Choline phosphate (R01312, EC 3.1.4.3). Catalysed by phospholipase C: NL528_12660, NL528_24390.
  1,2-Diacyl-sn-glycerol <=> Phosphatidate. ATP + 1,2-Diacyl-sn-glycerol <=> ADP + Phosphatidate (R02240, EC 2.7.1.107). Catalysed by diacylglycerol kinase (ATP): NL528_18865.
  Links Triacylglycerol and 1,2-Diacyl-sn-glycerol. Triacylglycerol + CoA <=> 1,2-Diacyl-sn-glycerol + Acyl-CoA (R02251, EC 2.3.1.20). Catalysed by wax synthase / diacylglycerol O-acyltransferase: NL528_13925, NL528_15810.
  Phosphatidylethanolamine <=> 1,2-Diacyl-sn-glycerol. Phosphatidylethanolamine + H2O <=> 1,2-Diacyl-sn-glycerol + Ethanolamine phosphate (R02052, EC 3.1.4.3). Catalysed by phospholipase C: NL528_12660, NL528_24390.
  Phosphatidylethanolamine <=> Phosphatidyl-N-methylethanolamine. S-Adenosyl-L-methionine + Phosphatidylethanolamine <=> S-Adenosyl-L-homocysteine + Phosphatidyl-N-methylethanolamine (R02056, EC 2.1.1.17). Catalysed by phosphatidylethanolamine/phosphatidyl-N-methylethanolamine N-methyltransferase: NL528_00855, NL528_10970, NL528_35180.
  Phosphatidyl-N-methylethanolamine <=> Phosphatidyl-N-dimethylethanolamine. S-Adenosyl-L-methionine + Phosphatidyl-N-methylethanolamine <=> S-Adenosyl-L-homocysteine + Phosphatidyl-N-dimethylethanolamine (R03424, EC 2.1.1.71). Catalysed by phosphatidylethanolamine/phosphatidyl-N-methylethanolamine N-methyltransferase: NL528_00855, NL528_10970, NL528_35180.
  Phosphatidyl-N-dimethylethanolamine <=> Phosphatidylcholine. S-Adenosyl-L-methionine + Phosphatidyl-N-dimethylethanolamine <=> S-Adenosyl-L-homocysteine + Phosphatidylcholine (R01320, EC 2.1.1.71). Catalysed by phosphatidylethanolamine/phosphatidyl-N-methylethanolamine N-methyltransferase: NL528_00855, NL528_10970, NL528_35180.
  ADP <=> ATP. ATP + NDP <=> ADP + Nucleoside triphosphate (R00331, EC 2.7.4.6). Catalysed by nucleoside-diphosphate kinase: ndk (NL528_20225).
